# Phospholipid Biosynthesis CL(14:1(9Z)/15:1(9Z)/16:1(11Z)/27:1(11Z)) (PW760220)

Organism: Escherichia coli
Category: Metabolic

## Summary
Phospholipids are membrane components in E. coli. The major phospholipids of E. coli are phosphatidylethanolamine, phosphatidylglycerol and cardiolipin. All phospholipids contain sn-glycerol-3-phosphate esterified with fatty acids at the sn-1 and sn-2 positions. The reaction starts from a glycerone phosphate (dihydroxyacetone phosphate) produced in glycolysis. The glycerone phosphate is transformed to a sn-glycerol 3-phosphate (glycerol 3 phosphate) by NADPH driven glycerol-3-phosphate dehydrogenase. Sn-glycerol 3-phosphate is transformed to a 1-acyl-sn-glycerol 3-phosphate(1-oleyl-2-lyso-phosphatidate , 1-palmitoylglycerol 3-phosphate , 1-stearoyl-sn-glycerol 3-phosphate). This can be achieve by a sn-glycerol-3-phosphate 1-0-acyltransferase that interacts either with a long-chain acyl-CoA or with an acyl-[acp]. The 1-acyl-sn-glycerol 3-phosphate is transformed into a 1,2-diacyl-sn-glycerol 3-phosphate through a 1-acylglycerol-3-phosphate O-acyltransferase. This compound is then converted into a CPD-diacylglycerol through a CTP (phosphatidate cytididyltransferase. CPD-diacylglycerol can be transformed either to a L-1-phosphatidylserine or a L-1-phosphatidylglycerol-phosphate through a phosphatidylserine synthase or a phosphatidylglycerophosphate synthase respectively. The L-1-phosphatidylserine transforms into L-1-phosphatidylethanolamine through a phosphatidylserine decarboxylase, o the other hand L-1-phosphatidylglycerol-phosphate gets transformed into a L-1-phosphatidyl-glycerol through a phosphatidylglycerophosphatase. These 2 products combines produce a cardiolipin and a ethanolamine. The L-1 phosphatidyl-glycerol can also interact with cardiolipin synthase resulting in a glycerol and a cardiolipin.

## References
PMID 26443744